Organism: Saccharomyces cerevisiae
Category: Metabolite Pathway / Metabolic

## Summary
The biosynthesis of cardiolipin (CL) begins in the endoplasmic reticulum. Glycerone phosphate interacts with an NADPH resulting in the release of NADP and glycerol 3-phosphate. Glycerol 3-phosphate reacts with glycerol-3-phosphate O-acyltransferase resulting in the release of 1-acyl-sn-glycerol 3-phosphate (lysophosphatidic acid or LysoPA). The resulting compound reacts with an acyl-CoA via lysophosphatidate acyltransferase, resulting in the release of a phosphatidic acid (PA or 1,2-diacyl-sn-glycerol 3-phosphate). Phosphatidic acid is transported to the mitochondrial outer membrane. Once in, it gets transported into the mitochondrial inner membrane. The phosphatidic acid reacts with cytidine triphosphate through a phosphatidate cytidyltransferase resulting in the release of a CDP-diacylglycerol (CDP-DG). The resulting compound reacts with a glycerol 3-phosphate through a CDP-diacylglycerol-glycerol-3-phosphate 3-phosphatidyltransferase resulting in the release of cytidine monophosphate and phosphatidylglycerophosphate (PGP). PGP reacts with phosphatidylglycerophosphatase GEP4 resulting in the release of phosphatidylglycerol (PG). PG reacts with a CDP-DG through a cardiolipin synthase resulting in the release of CL and cytidine monophosphate. Cardiolipin remodelling begins with the removal of an acyl chain to form 1-monolysocardiolipin (1-MLCL) via the lipase Cld1p. This is followed by the enzyme Taz1p transferring an acyl chain from a phospholipid (e.g. phosphatidylcholine) to reform cardiolipin.

## Steps
1. Hydrogen Ion + Glycerone phosphate + NADPH => NADP + Glycerol 3-phosphate
2. (2E)-Hexadecenoyl-CoA + Glycerol 3-phosphate => Coenzyme A + 1-palmitoylglycerol 3-phosphate; catalyst: Glycerol-3-phosphate O-acyltransferase (GPT2, SCT1)
3. Palmityl-CoA + 1-palmitoylglycerol 3-phosphate => Coenzyme A + PA(14:1(9Z)/15:0); catalyst: oleoyl-CoA: lysophosphatidate acyltransferase (LOA1, ALE1, TGL4, SLC1, TGL5)
4. Transport: PA(14:1(9Z)/15:0) [Endoplasmic Reticulum] => PA(14:1(9Z)/15:0) [Mitochondrial Outer Membrane]; transporter: ERMES COMPLEX (MMM1, MDM12, MDM10, MDM34)
5. Transport: PA(14:1(9Z)/15:0) [Mitochondrial Outer Membrane] => PA(14:1(9Z)/15:0) [Inner Membrane]; transporter: Ups1/Mdm35p heterodimer (UPS1, MDM35)
6. Cytidine triphosphate + Hydrogen Ion + PA(14:1(9Z)/15:0) => CDP-DG(14:1(9Z)/15:0) + Pyrophosphate; catalyst: Phosphatidate cytidylyltransferase (CDS1, TAM41); EC 2.7.7.41
7. CDP-DG(14:1(9Z)/15:0) + Glycerol 3-phosphate => Cytidine monophosphate + PGP(16:0/16:0) + Hydrogen Ion; catalyst: CDP-diacylglycerol--glycerol-3-phosphate 3-phosphatidyltransferase (PGS1); EC 2.7.8.5
8. Water + PGP(16:0/16:0) => PG(16:0/16:0) + Phosphate; catalyst: Phosphatidylglycerophosphatase GEP4, mitochondrial (GEP4); EC 3.1.3.27
9. PG(16:0/16:0) + CDP-DG(15:0/20:1(11Z)) => Cytidine monophosphate + Hydrogen Ion + CL(14:1(9Z)/15:0/15:0/20:1(11Z)); catalyst: Cardiolipin synthase (CMP-forming) (CRD1); EC 2.7.8.41
10. CL(14:1(9Z)/15:0/15:0/20:1(11Z)) => CL(14:1(9Z)/15:0/15:0/20:1(11Z)) (the change is not specified)
11. CL(14:1(9Z)/15:0/15:0/20:1(11Z)) => 1-MLCL(0:0/14:1(9Z)/15:0/15:0); catalyst: lipase Cldp1 (CENPK1137D_3078)
12. 1-MLCL(0:0/14:1(9Z)/15:0/15:0) => 2-MLCL(14:1(9Z)/15:0/15:0/0:0)
13. 2-MLCL(14:1(9Z)/15:0/15:0/0:0) => 2-MLCL(14:1(9Z)/15:0/15:0/0:0) (the change is not specified)
14. 2-MLCL(14:1(9Z)/15:0/15:0/0:0) => CL(14:1(9Z)/15:0/15:0/20:1(11Z)); catalyst: transacylase Taz1p (CENPK1137D_1833)

## Proteins
Glycerol-3-phosphate O-acyltransferase 2 (GPT2, P36148); Glycerol-3-phosphate O-acyltransferase 1 (SCT1, P32784); acyl-CoA:lyso-phospholipid acyltransferase (ALE1, Q08548); Probable 1-acyl-sn-glycerol-3-phosphate acyltransferase (SLC1, P33333); Lipase 4 (TGL4, P36165); Lysophosphatidic acid:oleoyl-CoA acyltransferase 1 (LOA1, Q06508); Lipase 5 (TGL5, Q12043); CDP-diacylglycerol--glycerol-3-phosphate 3-phosphatidyltransferase (PGS1, P25578); Phosphatidate cytidylyltransferase, mitochondrial (TAM41, P53230); Phosphatidylglycerophosphatase GEP4, mitochondrial (GEP4, P38812); Protein UPS1, mitochondrial (UPS1, Q05776); Mitochondrial distribution and morphology protein 34 (MDM34, P53083); Phosphatidate cytidylyltransferase (CDS1, P38221); Mitochondrial distribution and morphology protein 35 (MDM35, O60200); Maintenance of mitochondrial morphology protein 1 (MMM1, P41800); Mitochondrial distribution and morphology protein 10 (MDM10, P18409); Mitochondrial distribution and morphology protein 12 (MDM12, Q92328); Cardiolipin synthase (CMP-forming) (CRD1, Q07560); lipase Cldp1 (CENPK1137D_3078, N1P9W4); transacylase Taz1p (CENPK1137D_1833, N1NWI7)

## Metabolites
(2E)-Hexadecenoyl-CoA; 1-MLCL(0:0/14:1(9Z)/15:0/15:0); 1-palmitoylglycerol 3-phosphate; 2-MLCL(14:1(9Z)/15:0/15:0/0:0); CDP-DG(14:1(9Z)/15:0); CDP-DG(15:0/20:1(11Z)); CL(14:1(9Z)/15:0/15:0/20:1(11Z)); Coenzyme A; Cytidine monophosphate; Cytidine triphosphate; Glycerol 3-phosphate; Glycerone phosphate; Hydrogen Ion; NADP; NADPH; PA(14:1(9Z)/15:0); PG(16:0/16:0); PGP(16:0/16:0); Palmityl-CoA; Phosphate; Pyrophosphate; Water

## References
PMID 8196651, PMID 7961476, PMID 15210723, PMID 7476212, PMID 8789261, PMID 9169874, PMID 11544256, PMID 8196765, PMID 24374639, PMID 7608137, PMID 1332308, PMID 8972579, PMID 8203164

Pathway: Cardiolipin Biosynthesis CL(14:1(9Z)/15:0/15:0/20:1(11Z)) (SMP0009854, PW010712)